Lactobacillus plantarum strain RI-208 (Tjmoutinho/Lactobacillus): Reactions with no subsystem (part 2 of 2)
Organism: Lactiplantibacillus plantarum
278 reactions and 245 genes.

reaction | equation | compartment | EC | gene rule | PMID
12-methyl-3-oxo-tetra-decanoyl-ACP:NADP+ oxidoreductase | NADPH + H+ + 12-methyl-3-oxo-tetra-decanoyl-ACP -> NADP + 12-methyl-3-hydroxy-tetra-decanoyl-ACP | cytosol | 1.1.1.0 | - | -
12-methyl-3-hydroxy-tetra-decanoyl-ACP hydro-lyase | 12-methyl-3-hydroxy-tetra-decanoyl-ACP -> H2O + 12-methyl-trans-tetra-dec-2-enoyl-ACP | cytosol | 4.2.1.0 | - | -
12-methyl-trans-tetra-dec-2-enoyl-ACP:NAD+ oxidoreductase (A-specific) | NADH + H+ + 12-methyl-trans-tetra-dec-2-enoyl-ACP -> NAD + 12-methyl-tetra-decanoyl-ACP | cytosol | 1.3.1.0 | 1590_._364_._peg_._1936 | -
12-methyl-tetra-decanoyl-ACP:malonyl-[acyl-carrier-protein] C-acyltransferase (decarboxylating) | Malonyl-acyl-carrierprotein- + 12-methyl-tetra-decanoyl-ACP -> CO2 + ACP + 14-methyl-3-oxo-hexa-decanoyl-ACP | cytosol | 2.3.1.0 | (1590_._364_._peg_._1825 or 1590_._364_._peg_._1946) and 1590_._364_._peg_._1942 | -
14-methyl-3-oxo-hexa-decanoyl-ACP:NADP+ oxidoreductase | NADPH + H+ + 14-methyl-3-oxo-hexa-decanoyl-ACP -> NADP + 14-methyl-3-hydroxy-hexa-decanoyl-ACP | cytosol | 1.1.1.0 | - | -
14-methyl-3-hydroxy-hexa-decanoyl-ACP hydro-lyase | 14-methyl-3-hydroxy-hexa-decanoyl-ACP -> H2O + 14-methyl-trans-hexa-dec-2-enoyl-ACP | cytosol | 4.2.1.0 | - | -
14-methyl-trans-hexa-dec-2-enoyl-ACP:NAD+ oxidoreductase (A-specific) | NADH + H+ + 14-methyl-trans-hexa-dec-2-enoyl-ACP -> NAD + 14-methyl-hexa-decanoyl-ACP | cytosol | 1.3.1.0 | 1590_._364_._peg_._1936 | -
DNA replication | -> DNA replication | cytosol | - | 1590_._364_._peg_._1101 and 1590_._364_._peg_._1513 and 1590_._364_._peg_._1529 and 1590_._364_._peg_._1625 and 1590_._364_._peg_._1626 and 1590_._364_._peg_._1629 and 1590_._364_._peg_._1630 and 1590_._364_._peg_._1683 and 1590_._364_._peg_._1777 and 1590_._364_._peg_._1784 and 1590_._364_._peg_._412 and 1590_._364_._peg_._570 and 1590_._364_._peg_._819 and 1590_._364_._peg_._827 and 1590_._364_._peg_._828 and 1590_._364_._peg_._838 and 1590_._364_._peg_._862 and 1590_._364_._peg_._869 and 1590_._364_._peg_._870 | -
ATP:guanidinoethyyl-methyl-phosphate phosphotransferase | ATP + Guanidinoethyl methyl phosphate <-> ADP + H+ + N'-Phosphoguanidinoethyl methyl phosphate | cytosol | 2.7.3.7 | 1590_._364_._peg_._316 | -
ATP:D-ribose-5-phosphate 1-phosphotransferase | ATP + H+ + ribose-5-phosphate <-> ADP + Ribose 1,5-bisphosphate | cytosol | 2.7.1.18 | 1590_._364_._peg_._2100 | -
isopentadecanoyl-lipoteichoic acid synthesis (n=24), linked, glucose substituted | 24 UDP-glucose + Isopentadecanoyllipoteichoic acid (n=24), linked, unsubstituted <-> 24 UDP + Isopentadecanoyllipoteichoic acid (n=24), linked, glucose substituted | cytosol | 2.4.1.52 | 1590_._364_._peg_._470 or 1590_._364_._peg_._471 or 1590_._364_._peg_._472 or 1590_._364_._peg_._473 or 1590_._364_._peg_._474 or 1590_._364_._peg_._481 | -
isohexadecanoyl-phosphatidate cytidylyltransferase | CTP + 1,2-diisohexadecanoyl-sn-glycerol 3-phosphate <-> PPi + H+ + CDP-1,2-diisohexadecanoylglycerol | cytosol | 2.7.7.41 | 1590_._364_._peg_._697 | -
rxn03463 | CMP-N-acetylneuraminate + GT1a <-> CMP + H+ + GQ1 | cytosol | 2.4.99.8 | 1590_._364_._peg_._1501 | -
Lactose galactohydrolase | H2O + LACT <-> D-Glucose + Galactose | cytosol | 3.2.1.108, 3.2.1.23 | 1590_._364_._peg_._3009 or 1590_._364_._peg_._3010 | -
Maltodextrin glucosidase (maltopentaose) | H2O + Maltopentaose <-> D-Glucose + Maltotetraose | cytosol | - | 1590_._364_._peg_._1603 or 1590_._364_._peg_._1619 or 1590_._364_._peg_._1622 or 1590_._364_._peg_._2975 | -
D-Glucose-1-phosphate:D-glucose-1-phosphate 6-phosphotransferase | 2 H+ + 2 Glucose-1-phosphate <-> D-Glucose + D-glucose-1,6-biphosphate | cytosol | 2.7.1.41 | 1590_._364_._peg_._207 | -
Maltodextrin glucosidase (maltohexaose) | H2O + Maltohexaose <-> D-Glucose + Maltopentaose | cytosol | - | 1590_._364_._peg_._1603 or 1590_._364_._peg_._1619 or 1590_._364_._peg_._1622 or 1590_._364_._peg_._2975 | -
Maltodextrin glucosidase (maltotetraose) | H2O + Maltotetraose <-> D-Glucose + Amylotriose | cytosol | - | 1590_._364_._peg_._1603 or 1590_._364_._peg_._1619 or 1590_._364_._peg_._1622 or 1590_._364_._peg_._2975 | -
D-glucose aldose-ketose-isomerase | D-Glucose <-> D-Fructose | cytosol | 5.3.1.5 | 1590_._364_._peg_._2189 | -
ATP:D-fructose 6-phosphotransferase | ATP + D-Fructose <-> ADP + H+ + D-fructose-6-phosphate | cytosol | 2.7.1.1, 2.7.1.4 | 1590_._364_._peg_._1614 or 1590_._364_._peg_._2712 | -
ITP:D-fructose-6-phosphate 1-phosphotransferase | ITP + D-fructose-6-phosphate <-> H+ + IDP + D-fructose-1,6-bisphosphate | cytosol | 2.7.1.11 | 1590_._364_._peg_._1347 or 1590_._364_._peg_._454 | -
UTP:D-fructose-6-phosphate 1-phosphotransferase | UTP + D-fructose-6-phosphate <-> UDP + H+ + D-fructose-1,6-bisphosphate | cytosol | 2.7.1.11 | 1590_._364_._peg_._1347 or 1590_._364_._peg_._454 | -
ADP:D-fructose-6-phosphate 1-phosphotransferase | ADP + D-fructose-6-phosphate <-> AMP + 2 H+ + D-fructose-1,6-bisphosphate | cytosol | 2.7.1.146 | 1590_._364_._peg_._2490 or 1590_._364_._peg_._3107 | -
CTP:D-fructose-6-phosphate 1-phosphotransferase | CTP + D-fructose-6-phosphate <-> H+ + CDP + D-fructose-1,6-bisphosphate | cytosol | 2.7.1.11 | 1590_._364_._peg_._1347 or 1590_._364_._peg_._454 | -
D-Mannitol-1-phosphate:NAD+ 5-oxidoreductase | NAD + D-mannitol-1-phosphate <-> NADH + H+ + D-fructose-6-phosphate | cytosol | 1.1.1.17 | 1590_._364_._peg_._223 or 1590_._364_._peg_._223 | -
D-mannose-6-phosphate aldose-ketose-isomerase | D-mannose-6-phosphate <-> D-fructose-6-phosphate | cytosol | 5.3.1.8 | 1590_._364_._peg_._2103 | -
D-glucose-6-phosphate aldose-ketose-isomerase | D-glucose-6-phosphate <-> D-fructose-6-phosphate | cytosol | 5.3.1.9 | 1590_._364_._peg_._2189 | -
Maltodextrin glucosidase (maltoheptaose) | H2O + Maltoheptaose <-> D-Glucose + Maltohexaose | cytosol | - | 1590_._364_._peg_._1603 or 1590_._364_._peg_._1619 or 1590_._364_._peg_._1622 or 1590_._364_._peg_._2975 | -
ATP:nucleoside-phosphate phosphotransferase | ATP + Nucleoside phosphate <-> ADP + NDP | cytosol | 2.7.4.4 | 1590_._364_._peg_._1510 | -
myristoyl-lipoteichoic acid synthesis (n=24), unlinked, D-alanine substituted | 24 ATP + 24 D-Alanine + Myristoyllipoteichoic acid (n=24), linked, unsubstituted -> 24 PPi + 24 AMP + 50 H+ + Myristoyllipoteichoic acid (n=24), linked, D-alanine substituted | cytosol | - | 1590_._364_._peg_._2798 or 1590_._364_._peg_._727 | -
L-Serine hydro-lyase (adding homocysteine) | L-Serine + Homocysteine <-> H2O + Cystathionine | cytosol | 4.2.1.22 | 1590_._364_._peg_._204 or 1590_._364_._peg_._204 | -
CDP-diacylglycerol synthetase (n-C14:1) | CTP + 1,2-ditetradec-7-enoyl-sn-glycerol 3-phosphate <-> PPi + H+ + CDP-1,2-ditetradec-7-enoylglycerol | cytosol | 2.7.7.41 | 1590_._364_._peg_._697 | -
NADH dehydrogenase (menaquinone-8 & 0 protons) | NADH + H+ + Menaquinone 8 -> NAD + Menaquinol 8 | cytosol | 1.6.5.3 | 1590_._364_._peg_._155 | -
quinone reductase | NADH + H+ + 2-Demethylmenaquinone 8 <-> NAD + 2-Demethylmenaquinol 8 | cytosol | 1.6.5.2, 1.6.5.3 | 1590_._364_._peg_._155 | -
rxn03185 | CMP-N-acetylneuraminate + GD1a <-> CMP + H+ + GT1b | cytosol | 2.4.99.8 | 1590_._364_._peg_._1501 | -
rxn02687 | NAD + (R)-Mandelate <-> NADH + H+ + Benzoylformate | cytosol | 1.1.1.379, 1.2.1.- | 1590_._364_._peg_._2783 | -
ATP:sedoheptulose 1-phosphotransferase | ATP + Volemulose <-> ADP + Sedoheptulose 1-phosphate | cytosol | 2.7.1.3 | 1590_._364_._peg_._2048 | -
reduced-riboflavin:NAD+ oxidoreductase | NADH + 2 H+ + Riboflavin <-> NAD + Reduced riboflavin | cytosol | 1.5.1.30, 1.5.1.41 | 1590_._364_._peg_._1498 | -
2-Acetolactate carboxy-lyase | H+ + ALCTT -> CO2 + ACTN | cytosol | 4.1.1.5 | 1590_._364_._peg_._717 | -
NAD kinase (dTTP) | NAD + TTP <-> NADP + H+ + dTDP | cytosol | 2.7.1.23 | 1590_._364_._peg_._2808 | -
methionyl aminopeptidase | H2O + gly-pro-L -> Glycine + L-Proline | cytosol | - | 1590_._364_._peg_._203 or 1590_._364_._peg_._1494 | -
isotetradecanoyl-phosphatidate cytidylyltransferase | CTP + 1,2-diisotetradecanoyl-sn-glycerol 3-phosphate <-> PPi + H+ + CDP-1,2-diisotetradecanoylglycerol | cytosol | 2.7.7.41 | 1590_._364_._peg_._697 | -
lactate oxidation | L-Lactate + Ubiquinone-8 -> Pyruvate + Ubiquinol-8 | cytosol | 1.1.2.3 | 1590_._364_._peg_._1275 or 1590_._364_._peg_._1722 or 1590_._364_._peg_._2230 or 1590_._364_._peg_._263 or 1590_._364_._peg_._964 | -
2-Acetolactate pyruvate-lyase (carboxylating) | TPP + ALCTT <-> Pyruvate + 2-Hydroxyethyl-ThPP | cytosol | 2.2.1.6 | 1590_._364_._peg_._1352 | -
Biuret amidohydrolase | H2O + H+ + Biuret <-> CO2 + NH3 + Urea | cytosol | 3.5.1.84 | 1590_._364_._peg_._2314 or 1590_._364_._peg_._2534 | -
D-ribose aldose-ketose-isomerase | D-Ribose <-> D-Ribulose | cytosol | 5.3.1.20 | 1590_._364_._peg_._1960 | -
isopentadecanoyl-lipoteichoic acid synthesis (n=24), unlinked, D-alanine substituted | 24 ATP + 24 D-Alanine + Isopentadecanoyllipoteichoic acid (n=24), linked, unsubstituted -> 24 PPi + 24 AMP + 48 H+ + Isopentadecanoyllipoteichoic acid (n=24), linked, D-alanine substituted | cytosol | - | 1590_._364_._peg_._2798 or 1590_._364_._peg_._727 | -
14-methyl-trans-pentadec-2-enoyl-ACP:NAD+ oxidoreductase (A-specific) | NADH + H+ + 14-methyl-trans-pentadec-2-enoyl-ACP -> NAD + 14-methyl-pentadecanoyl-ACP | cytosol | 1.3.1.0 | 1590_._364_._peg_._1936 | -
Undecaprenyl-diphospho-N-acetylmuramoyl-(N-acetylglucosamine)- | ATP + NH3 + Undecaprenyl-diphospho-N-acetylmuramoyl-(N-acetylglucosamine)-L-alanyl-D-glutamyl-L-lysyl-D-alanyl-D-alanine -> ADP + Phosphate + H+ + Undecaprenyl-diphospho-N-acetylmuramoyl-(N-acetylglucosamine)-L-alanyl-D-glutaminyl-L-lysyl-D-alanyl-D-alanine | cytosol | 6.3.1.2 | 1590_._364_._peg_._1482 | -
10-methyl-trans-undec-2-enoyl-ACP:NAD+ oxidoreductase (A-specific) | NADH + H+ + 10-methyl-trans-undec-2-enoyl-ACP -> NAD + 10-methyl-undecanoyl-ACP | cytosol | 1.3.1.0 | 1590_._364_._peg_._1936 | -
10-methyl-undecanoyl-ACP:malonyl-[acyl-carrier-protein] C-acyltransferase (decarboxylating) | Malonyl-acyl-carrierprotein- + 10-methyl-undecanoyl-ACP -> CO2 + ACP + 12-methyl-3-oxo-tridecanoyl-ACP | cytosol | 2.3.1.0 | (1590_._364_._peg_._1825 or 1590_._364_._peg_._1946) and 1590_._364_._peg_._1942 | -
6-methyl-trans-hept-2-enoyl-ACP:NAD+ oxidoreductase (A-specific) | NADH + H+ + 6-methyl-trans-hept-2-enoyl-ACP -> NAD + 6-methyl-heptanoyl-ACP | cytosol | 1.3.1.0 | 1590_._364_._peg_._1936 | -
6-methyl-heptanoyl-ACP:malonyl-[acyl-carrier-protein] C-acyltransferase (decarboxylating) | Malonyl-acyl-carrierprotein- + 6-methyl-heptanoyl-ACP -> CO2 + ACP + 8-methyl-3-oxo-nonanoyl-ACP | cytosol | 2.3.1.0 | (1590_._364_._peg_._1825 or 1590_._364_._peg_._1946) and 1590_._364_._peg_._1942 | -
guanylate kinase (GMP:dATP) | H+ + dATP + GMP <-> GDP + dADP | cytosol | - | 1590_._364_._peg_._1510 | -
rxn03282 | NAD + 5beta-Cholestane-3alpha,7alpha,26-triol <-> NADH + H+ + 3alpha,7alpha-Dihydroxy-5beta-cholestan-26-al | cytosol | 1.1.1.1 | 1590_._364_._peg_._141 or 1590_._364_._peg_._1651 or 1590_._364_._peg_._1952 or 1590_._364_._peg_._2426 or 1590_._364_._peg_._2817 | -
Isomaltose 6-alpha-D-glucanohydrolase | H2O + Brachiose -> 2 D-Glucose | cytosol | 3.2.1.10 | 1590_._364_._peg_._1603 or 1590_._364_._peg_._1619 or 1590_._364_._peg_._1622 or 1590_._364_._peg_._2975 | -
RNA transcription | -> RNA transcription | cytosol | - | 1590_._364_._peg_._1308 and 1590_._364_._peg_._1340 and 1590_._364_._peg_._1341 and 1590_._364_._peg_._1528 and 1590_._364_._peg_._1632 and 1590_._364_._peg_._366 and 1590_._364_._peg_._367 and 1590_._364_._peg_._704 and 1590_._364_._peg_._761 | -
farnesyl-diphosphate:farnesyl-diphosphate farnesyltransferase (4,4'-diapophytoene forming) | 2 PPi + 2 H+ + Dehydrosqualene -> 2 Farnesyldiphosphate | cytosol | 2.5.1.96 | 1590_._364_._peg_._2402 | -
N-Methylhexanamide amidohydrolase | H2O + N-Methylhexanamide <-> Methanamine + Hexanoate | cytosol | 3.5.1.39 | 1590_._364_._peg_._2598 | -
CDP-diacylglycerol synthetase (n-C12:0) | CTP + 1,2-didodecanoyl-sn-glycerol 3-phosphate <-> PPi + H+ + CDP-1,2-didodecanoylglycerol | cytosol | 2.7.7.41 | 1590_._364_._peg_._697 | -
alpha-D-Hexose 1-phosphate 1,6-phosphomutase | alpha-D-Hexose 1-phosphate <-> alpha-D-Hexose 6-phosphate | cytosol | 5.4.2.2 | 1590_._364_._peg_._341 or 1590_._364_._peg_._395 | -
isotetradecanoyl-lipoteichoic acid synthesis (n=24), unlinked, D-alanine substituted | 24 ATP + 24 D-Alanine + Isotetradecanoyllipoteichoic acid (n=24), linked, unsubstituted -> 24 PPi + 24 AMP + 48 H+ + Isotetradecanoyllipoteichoic acid (n=24), linked, D-alanine substituted | cytosol | - | 1590_._364_._peg_._2798 or 1590_._364_._peg_._727 | -
aminopeptidase | H2O + Ala-Leu -> L-Alanine + L-Leucine | cytosol | 3.4.13.18 | 1590_._364_._peg_._203 or 1590_._364_._peg_._1494 | -
Secondary_alcohol:NAD+ oxidoreductase | NAD + Secondary alcohol <-> NADH + H+ + Ketone | cytosol | 1.1.1.1 | 1590_._364_._peg_._141 or 1590_._364_._peg_._1651 or 1590_._364_._peg_._1952 or 1590_._364_._peg_._2426 or 1590_._364_._peg_._2817 | -
myristoyl-lipoteichoic acid synthesis (n=24), linked, glucose substituted | 24 UDP-glucose + Myristoyllipoteichoic acid (n=24), linked, unsubstituted <-> 24 UDP + Myristoyllipoteichoic acid (n=24), linked, glucose substituted | cytosol | 2.4.1.52 | 1590_._364_._peg_._470 or 1590_._364_._peg_._471 or 1590_._364_._peg_._472 or 1590_._364_._peg_._473 or 1590_._364_._peg_._474 or 1590_._364_._peg_._481 | -
Protein biosynthesis | -> Protein biosynthesis | cytosol | - | (1590_._364_._peg_._1346 or 1590_._364_._peg_._1867) and (1590_._364_._peg_._1420 or 1590_._364_._peg_._2009) and (1590_._364_._peg_._1471 or 1590_._364_._peg_._1801) and 1590_._364_._peg_._1027 and 1590_._364_._peg_._1102 and 1590_._364_._peg_._1104 and 1590_._364_._peg_._1105 and 1590_._364_._peg_._1139 and 1590_._364_._peg_._1140 and 1590_._364_._peg_._1294 and 1590_._364_._peg_._1295 and 1590_._364_._peg_._1307 and 1590_._364_._peg_._1309 and 1590_._364_._peg_._1310 and 1590_._364_._peg_._1314 and 1590_._364_._peg_._1315 and 1590_._364_._peg_._1316 and 1590_._364_._peg_._1317 and 1590_._364_._peg_._1318 and 1590_._364_._peg_._1319 and 1590_._364_._peg_._1320 and 1590_._364_._peg_._1321 and 1590_._364_._peg_._1322 and 1590_._364_._peg_._1323 and 1590_._364_._peg_._1324 and 1590_._364_._peg_._1325 and 1590_._364_._peg_._1326 and 1590_._364_._peg_._1327 and 1590_._364_._peg_._1328 and 1590_._364_._peg_._1329 and 1590_._364_._peg_._1330 and 1590_._364_._peg_._1331 and 1590_._364_._peg_._1332 and 1590_._364_._peg_._1333 and 1590_._364_._peg_._1337 and 1590_._364_._peg_._1338 and 1590_._364_._peg_._1491 and 1590_._364_._peg_._1493 and 1590_._364_._peg_._1514 and 1590_._364_._peg_._1522 and 1590_._364_._peg_._1533 and 1590_._364_._peg_._1537 and 1590_._364_._peg_._1631 and 1590_._364_._peg_._1678 and 1590_._364_._peg_._1679 and 1590_._364_._peg_._1680 and 1590_._364_._peg_._1729 and 1590_._364_._peg_._1734 and 1590_._364_._peg_._1795 and 1590_._364_._peg_._1796 and 1590_._364_._peg_._1807 and 1590_._364_._peg_._1808 and 1590_._364_._peg_._1859 and 1590_._364_._peg_._2254 and 1590_._364_._peg_._2271 and 1590_._364_._peg_._2337 and 1590_._364_._peg_._2361 and 1590_._364_._peg_._2514 and 1590_._364_._peg_._2758 and 1590_._364_._peg_._409 and 1590_._364_._peg_._411 and 1590_._364_._peg_._413 and 1590_._364_._peg_._466 and 1590_._364_._peg_._571 and 1590_._364_._peg_._572 and 1590_._364_._peg_._692 and 1590_._364_._peg_._743 and 1590_._364_._peg_._744 and 1590_._364_._peg_._751 and 1590_._364_._peg_._758 and 1590_._364_._peg_._759 and 1590_._364_._peg_._935 and 1590_._364_._peg_._943 | -
CDP-diacylglycerol synthetase (n-C16:1) | CTP + 1,2-dihexadec-9-enoyl-sn-glycerol 3-phosphate <-> PPi + H+ + CDP-1,2-dihexadec-9-enoylglycerol | cytosol | 2.7.7.41 | 1590_._364_._peg_._697 | -
anteisopentadecanoyl-phosphatidate cytidylyltransferase | CTP + 1,2-dianteisopentadecanoyl-sn-glycerol 3-phosphate <-> PPi + H+ + CDP-1,2-dianteisopentadecanoylglycerol | cytosol | 2.7.7.41 | 1590_._364_._peg_._697 | -
palmitoyl-lipoteichoic acid synthesis (n=24), unlinked, D-alanine substituted | 24 ATP + 24 D-Alanine + Palmitoyllipoteichoic acid (n=24), linked, unsubstituted -> 24 PPi + 24 AMP + 48 H+ + Palmitoyllipoteichoic acid (n=24), linked, D-alanine substituted | cytosol | - | 1590_._364_._peg_._2798 or 1590_._364_._peg_._727 | -
isohexadecanoyl-lipoteichoic acid synthesis (n=24), unlinked, D-alanine substituted | 24 ATP + 24 D-Alanine + Isohexadecanoyllipoteichoic acid (n=24), linked, unsubstituted -> 24 PPi + 24 AMP + 48 H+ + Isohexadecanoyllipoteichoic acid (n=24), linked, D-alanine substituted | cytosol | - | 1590_._364_._peg_._2798 or 1590_._364_._peg_._727 | -
Maltodextrin glucosidase (dextrin) | 5 H2O + Dextrin -> 6 D-Glucose | cytosol | - | 1590_._364_._peg_._1603 or 1590_._364_._peg_._1619 or 1590_._364_._peg_._1622 or 1590_._364_._peg_._2975 | -
anteisopentadecanoyl-lipoteichoic acid synthesis (n=24), linked, glucose substituted | 24 UDP-glucose + Anteisopentadecanoyllipoteichoic acid (n=24), linked, unsubstituted <-> 24 UDP + Anteisopentadecanoyllipoteichoic acid (n=24), linked, glucose substituted | cytosol | 2.4.1.52 | 1590_._364_._peg_._470 or 1590_._364_._peg_._471 or 1590_._364_._peg_._472 or 1590_._364_._peg_._473 or 1590_._364_._peg_._474 or 1590_._364_._peg_._481 | -
UDPglucosamine 4-epimerase | UDP-glucosamine <-> UDP-galactosamine | cytosol | 5.1.3.16 | 1590_._364_._peg_._1773 or 1590_._364_._peg_._3007 or 1590_._364_._peg_._590 | -
Arbutin 6-phosphate glucohydrolase | H2O + Arbutin-6P <-> D-glucose-6-phosphate + Quinol | cytosol | 3.2.1.86 | 1590_._364_._peg_._1018 or 1590_._364_._peg_._2052 or 1590_._364_._peg_._2265 or 1590_._364_._peg_._2942 or 1590_._364_._peg_._2943 or 1590_._364_._peg_._3049 or 1590_._364_._peg_._3052 or 1590_._364_._peg_._3053 | -
trehalose 6-phosphate:phosphate b-D-glucosyltransferase | Phosphate + Trehalose 6-phosphate <-> D-glucose-6-phosphate + beta-D-Glucose 1-phosphate | cytosol | 2.4.1.216 | 1590_._364_._peg_._394 | -
6-phospho-beta-glucosidase | H2O + Salicin-6P -> D-glucose-6-phosphate + Saligenin | cytosol | - | 1590_._364_._peg_._1018 or 1590_._364_._peg_._2052 or 1590_._364_._peg_._2265 or 1590_._364_._peg_._2942 or 1590_._364_._peg_._2943 or 1590_._364_._peg_._3049 or 1590_._364_._peg_._3052 or 1590_._364_._peg_._3053 | -
citrate oxaloacetate-lyase (forming acetate from the pro-S carboxymethyl group of citrate) | Citrate <-> Acetate + Oxaloacetate | cytosol | 4.1.3.6 | 1590_._364_._peg_._1269 or 1590_._364_._peg_._1268 or 1590_._364_._peg_._1270 | -
ATP:erythritol 4-phosphotransferase | ATP + Phycite <-> ADP + D-Erythritol 4-phosphate | cytosol | 2.7.1.27 | 1590_._364_._peg_._2248 or 1590_._364_._peg_._2830 or 1590_._364_._peg_._2862 or 1590_._364_._peg_._2863 or 1590_._364_._peg_._2864 | -
3-Oxooctodecanoyl-ACP:malonyl-[acyl-carrier-protein] C-acyltransferase (decarboxylating) | hexadecanoyl-acp + Malonyl-acyl-carrierprotein- -> CO2 + ACP + 3-Oxooctodecanoyl-ACP | cytosol | 2.3.1.0 | (1590_._364_._peg_._1825 or 1590_._364_._peg_._1946) and 1590_._364_._peg_._1942 | -
rxn04132 | H2O + 5-Hydroxyisourate -> CO2 + H+ + (R)-Allantoin | cytosol | - | - | -
L-Lactate dehydrogenase (menaquinone) | L-Lactate + Menaquinone 8 -> Pyruvate + Menaquinol 8 | cytosol | 1.1.2.3 | 1590_._364_._peg_._1275 or 1590_._364_._peg_._1722 or 1590_._364_._peg_._2230 or 1590_._364_._peg_._263 or 1590_._364_._peg_._964 | -
anteisopentadecanoyl-lipoteichoic acid synthesis (n=24), unlinked, D-alanine substituted | 24 ATP + 24 D-Alanine + Anteisopentadecanoyllipoteichoic acid (n=24), linked, unsubstituted -> 24 PPi + 24 AMP + 47 H+ + Anteisopentadecanoyllipoteichoic acid (n=24), linked, D-alanine substituted | cytosol | - | 1590_._364_._peg_._2798 or 1590_._364_._peg_._727 | -
Se-Adenosylselenohomocysteine hydrolase | H2O + Se-Adenosylselenohomocysteine <-> Adenosine + Selenohomocysteine | cytosol | 3.3.1.1 | 1590_._364_._peg_._1957 | -
L-Serine hydro-lyase (adding homocysteine) | L-Serine + Selenohomocysteine <-> H2O + Selenocystathionine | cytosol | 4.2.1.22 | 1590_._364_._peg_._204 | -
ATP:protein-L-histidine N(pi)-phosphotransferase | ATP + Protein histidine <-> ADP + H+ + Protein N-pros-phosphohistidine | cytosol | 2.7.13.1 | 1590_._364_._peg_._158 or 1590_._364_._peg_._242 or 1590_._364_._peg_._2482 | -
isotetradecanoyl-lipoteichoic acid synthesis (n=24), linked, glucose substituted | 24 UDP-glucose + Isotetradecanoyllipoteichoic acid (n=24), linked, unsubstituted <-> 24 UDP + Isotetradecanoyllipoteichoic acid (n=24), linked, glucose substituted | cytosol | 2.4.1.52 | 1590_._364_._peg_._470 or 1590_._364_._peg_._471 or 1590_._364_._peg_._472 or 1590_._364_._peg_._473 or 1590_._364_._peg_._474 or 1590_._364_._peg_._481 | -
CDP-diacylglycerol synthetase (n-C18:1) | CTP + 1,2-dioctadec-11-enoyl-sn-glycerol 3-phosphate <-> PPi + H+ + CDP-1,2-dioctadec-11-enoylglycerol | cytosol | 2.7.7.41 | 1590_._364_._peg_._697 | -
rxn06750 | CMP-N-acetylneuraminate + GM2 <-> CMP + H+ + GD2 | cytosol | 2.4.99.8 | 1590_._364_._peg_._1501 | -
CDP-diacylglycerol synthetase (n-C16:0) | CTP + 1,2-dihexadecanoyl-sn-glycerol 3-phosphate <-> PPi + H+ + CDP-1,2-dihexadecanoylglycerol | cytosol | 2.7.7.41 | 1590_._364_._peg_._697 | -
PPTT | Isopentenyldiphosphate + pendp -> PPi + H+ + all-trans-Hexaprenyl diphosphate | cytosol | 2.5.1.-, 2.5.1.33 | (1590_._364_._peg_._1306 or 1590_._364_._peg_._1691) or 1590_._364_._peg_._1305 | -
trans-hexaprenyltranstransferase | Isopentenyldiphosphate + all-trans-Hexaprenyl diphosphate -> PPi + H+ + all-trans-Heptaprenyl diphosphate | cytosol | 2.5.1.-, 2.5.1.30 | (1590_._364_._peg_._1306 or 1590_._364_._peg_._1691) and 1590_._364_._peg_._1305 | -
rxn12008 | Isopentenyldiphosphate + all-trans-Heptaprenyl diphosphate -> PPi + H+ + Farnesylfarnesylgeraniol | cytosol | 2.5.1.- | - | -
4-methyl-trans-pent-2-enoyl-ACP:NAD+ oxidoreductase (A-specific) | NADH + H+ + 4-methyl-trans-pent-2-enoyl-ACP -> NAD + 4-methyl-pentanoyl-ACP | cytosol | 1.3.1.0 | 1590_._364_._peg_._1936 | -
4-methyl-pentanoyl-ACP:malonyl-[acyl-carrier-protein] C-acyltransferase (decarboxylating) | Malonyl-acyl-carrierprotein- + 4-methyl-pentanoyl-ACP -> CO2 + ACP + 6-methyl-3-oxo-heptanoyl-ACP | cytosol | 2.3.1.0 | (1590_._364_._peg_._1825 or 1590_._364_._peg_._1946) and 1590_._364_._peg_._1942 | -
12-methyl-trans-tridec-2-enoyl-ACP:NAD+ oxidoreductase (A-specific) | NADH + H+ + 12-methyl-trans-tridec-2-enoyl-ACP -> NAD + 12-methyl-tridecanoyl-ACP | cytosol | 1.3.1.0 | 1590_._364_._peg_._1936 | -
12-methyl-tridecanoyl-ACP:malonyl-[acyl-carrier-protein] C-acyltransferase (decarboxylating) | Malonyl-acyl-carrierprotein- + 12-methyl-tridecanoyl-ACP -> CO2 + ACP + 14-methyl-3-oxo-pentadecanoyl-ACP | cytosol | 2.3.1.0 | (1590_._364_._peg_._1825 or 1590_._364_._peg_._1946) and 1590_._364_._peg_._1942 | -
[Protein]-L-serine epimerase | Protein serine <-> [Protein]-D-serine | cytosol | 5.1.1.16 | 1590_._364_._peg_._2506 | -
ADP:D-ribose-5-phosphate adenylyltransferase | ADP + ribose-5-phosphate <-> Phosphate + ADPribose | cytosol | 2.7.7.35 | 1590_._364_._peg_._265 | -
CMP-N-acetylneuraminate:alpha-N-acetylneuraminyl-2,3-beta-D-galactoside alpha-2,8-N-acetylneuraminyltransferase | CMP-N-acetylneuraminate + alpha-N-Acetylneuraminyl-2,3-beta-D-galactosyl-R <-> CMP + H+ + alpha-N-Acetylneuraminyl-2,8-alpha-N-acetylneuraminyl-2,3-beta-D- galactosyl-R | cytosol | 2.4.99.8 | 1590_._364_._peg_._1501 | -
isohexadecanoyl-lipoteichoic acid synthesis (n=24), linked, glucose substituted | 24 UDP-glucose + Isohexadecanoyllipoteichoic acid (n=24), linked, unsubstituted <-> 24 UDP + Isohexadecanoyllipoteichoic acid (n=24), linked, glucose substituted | cytosol | 2.4.1.52 | 1590_._364_._peg_._470 or 1590_._364_._peg_._471 or 1590_._364_._peg_._472 or 1590_._364_._peg_._473 or 1590_._364_._peg_._474 or 1590_._364_._peg_._481 | -
Lysolecithin 2,3-acylmutase | 3-Lysolecithin <-> 2-Lysolecithin | cytosol | 5.4.1.1 | 1590_._364_._peg_._1263 | -
ADP:alpha-D-aldose-1-phosphate adenylyltransferase | ADP + beta-L-Aldose 1-phosphate <-> Phosphate + H+ + ADP-aldose | cytosol | 2.7.7.36 | 1590_._364_._peg_._419 | -
isopentadecanoyl-phosphatidate cytidylyltransferase | CTP + 1,2-diisopentadecanoyl-sn-glycerol 3-phosphate <-> PPi + H+ + CDP-1,2-diisopentadecanoylglycerol | cytosol | 2.7.7.41 | 1590_._364_._peg_._697 | -
Dihydrolipoamide:NAD+ oxidoreductase | NAD + Dihydrolipoamide <-> NADH + H+ + Lipoamide | cytosol | 1.8.1.4 | 1590_._364_._peg_._2310 | -
6-phospho-beta-D-glucosyl-(1->4)-D-glucose 6-phosphoglucohydrolase | H2O + cellobiose 6-phoshate -> D-Glucose + D-glucose-6-phosphate | cytosol | 3.2.1.86 | (1590_._364_._peg_._1018 or 1590_._364_._peg_._2052 or 1590_._364_._peg_._2265 or 1590_._364_._peg_._2942 or 1590_._364_._peg_._2943 or 1590_._364_._peg_._3049 or 1590_._364_._peg_._3052 or 1590_._364_._peg_._3053) or (1590_._364_._peg_._1018 or 1590_._364_._peg_._2052 or 1590_._364_._peg_._2265 or 1590_._364_._peg_._2942 or 1590_._364_._peg_._2943 or 1590_._364_._peg_._3049 or 1590_._364_._peg_._3052 or 1590_._364_._peg_._3053) | -
8-methyl-trans-non-2-enoyl-ACP:NAD+ oxidoreductase (A-specific) | NADH + H+ + 8-methyl-trans-non-2-enoyl-ACP -> NAD + 8-methyl-nonanoyl-ACP | cytosol | 1.3.1.0 | 1590_._364_._peg_._1936 | -
8-methyl-nonanoyl-ACP:malonyl-[acyl-carrier-protein] C-acyltransferase (decarboxylating) | Malonyl-acyl-carrierprotein- + 8-methyl-nonanoyl-ACP -> CO2 + ACP + 10-methyl-3-oxo-undecanoyl-ACP | cytosol | 2.3.1.0 | (1590_._364_._peg_._1825 or 1590_._364_._peg_._1946) and 1590_._364_._peg_._1942 | -
Undecaprenyl-diphospho-N-acetylmuramoyl-(N-acetylglucosamine)- | ATP + NH3 + Undecaprenyl-diphospho-N-acetylmuramoyl--N-acetylglucosamine-L-ala-D-glu-meso-2-6-diaminopimeloyl-D-ala-D-ala -> ADP + Phosphate + H+ + Undecaprenyl-diphospho-N-acetylmuramoyl-(N-acetylglucosamine)-L-alanyl-D-glutaminyl-meso-2,6-diaminopimeloyl-D-alanyl-D-alanine | cytosol | 6.3.1.2 | 1590_._364_._peg_._1482 | -
adenylate kinase (Inorganic triphosphate) | AMP + Triphosphate <-> ADP + PPi | cytosol | - | 1590_._364_._peg_._1312 | -
rxn04133 | H2O + 5-Hydroxyisourate -> CO2 + H+ + Allantoin | cytosol | - | - | -
Acetamide amidohydrolase | H2O + Acetamide -> NH3 + Acetate | cytosol | 3.5.1.4 | 1590_._364_._peg_._2272 | -
hydrogen peroxide reductase (thioredoxin) | H2O2 + trdrd -> 2 H2O + trdox | cytosol | 1.11.1.- | Thioredoxin or Thioredoxin or Thioredoxin | -
trans-Octodec-2-enoyl-ACP:NAD+ oxidoreductase (A-specific) | NADH + H+ + trans-Octodec-2-enoyl-ACP -> NAD + Octodecanoyl-ACP | cytosol | 1.3.1.0 | 1590_._364_._peg_._1936 | -
rxn06759 | CMP-N-acetylneuraminate + GM1 <-> CMP + H+ + GD1b | cytosol | 2.4.99.8 | 1590_._364_._peg_._1501 | -
CDP-diacylglycerol synthetase (n-C14:0) | CTP + 1,2-ditetradecanoyl-sn-glycerol 3-phosphate <-> PPi + H+ + CDP-1,2-ditetradecanoylglycerol | cytosol | 2.7.7.41 | 1590_._364_._peg_._697 | -
2-dehydropantoate formaldehyde-lyase (3-methyl-2-oxobutanoate-forming) | 2-Dehydropantoate <-> Formaldehyde + 3-Methyl-2-oxobutanoate | cytosol | 2.1.2.11, 4.1.2.12 | 1590_._364_._peg_._2890 | -
formaldehyde:NAD+ oxidoreductase (mycothiol-formylating) | NAD + Formaldehyde + Mycothiol <-> NADH + H+ + S-Formylmycothiol | cytosol | 1.2.1.-, 1.2.1.66 | 1590_._364_._peg_._2783 | -
rxn11584 | H2O + Aryl dialkyl phosphate <-> H+ + Phenol + Dialkyl phosphate | cytosol | 3.1.8.1 | 1590_._364_._peg_._1771 | -
Adenosine 3',5'-bisphosphate 3'-phosphohydrolase | H2O + Adenosine 3-5-bisphosphate -> Phosphate + AMP | cytosol | 3.1.3.7 | - | -
Squalene epoxidase, endoplasmic reticular (NAD) | H2O + NAD + Squalene 2,3-oxide -> NADH + O2 + H+ + Supraene | cytosol | - | - | -
2-octaprenyl-6-methoxyphenol hydroxylase | O2 + 2-Octaprenyl-6-methoxyphenol -> H2O + 2-Octaprenyl-6-methoxy-1,4-benzoquinone | cytosol | - | - | -
2-octaprenylphenol hydroxylase | O2 + 2 2-Octaprenylphenol -> 2 2-Octaprenyl-6-hydroxyphenol | cytosol | - | - | -
TECA4S | H2O + 30 UDP-glucose + 30 UDP-N-acetyl-D-galactosamine -> 30 UDP + 30 H+ + 30 UMP + tcam | cytosol | - | - | -
Lysophospholipase L2 (2-acylglycerophosphoglycerol, n-C18:0) | H+ + ocdca + Glycerophosphoglycerol -> H2O + 2-Acyl-sn-glycero-3-phosphoglycerol octadecanoyl | cytosol | 3.1.1.5 | - | -
Phospholipase A1 (phosphatidylglycerol, n-C18:0) (periplasm) | H+ + ocdca + 2-Acyl-sn-glycero-3-phosphoglycerol octadecanoyl -> H2O + Phosphatidylglycerol dioctadecanoyl | cytosol | 3.1.1.32 | - | -
stearoyl-cardiolipin synthase | 2 Phosphatidylglycerol dioctadecanoyl -> Glycerol + Stearoylcardiolipin (B. subtilis) | cytosol | - | - | -
CDP-glycerol:poly(glycerophosphate) glycerophosphotransferase | 45 CDPglycerol + N-Acetyl-beta-D-mannosaminyl-1,4-N-acetyl-D- glucosaminyldiphosphoundecaprenol -> 45 CMP + 45 H+ + Prenol-45n teichoic acid | cytosol | 2.7.8.12 | - | -
Poly(glycerol-phosphate) alpha-glucosyltransferase | 45 UDP-glucose + Prenol-45n teichoic acid <-> 45 UDP + Prenol-45n teichoic acid-glucose substituted | cytosol | 2.4.1.52 | 1590_._364_._peg_._470 or 1590_._364_._peg_._471 or 1590_._364_._peg_._472 or 1590_._364_._peg_._473 or 1590_._364_._peg_._474 or 1590_._364_._peg_._481 | -
D-alanine-poly(phosphoribitol) ligase | 45 ATP + 45 D-Alanine + Prenol-45n teichoic acid -> 45 PPi + 45 AMP + 90 H+ + Prenol-45n teichoic acid-alanine substituted | cytosol | 6.1.1.13 | (1590_._364_._peg_._2798 or 1590_._364_._peg_._727) and 1590_._364_._peg_._724 and 1590_._364_._peg_._725 | -
Lysophospholipase L2 (2-acylglycerophosphoethanolamine, n-C18:0) | H+ + Glycerophosphoethanolamine + ocdca -> H2O + 2-Acyl-sn-glycero-3-phosphoethanolamine (n-C18:0) | cytosol | 3.1.1.5 | - | -
Phospholipase A1 (phosphatidylethanolamine, n-C18:0) (periplasm) | H+ + ocdca + 2-Acyl-sn-glycero-3-phosphoethanolamine (n-C18:0) -> H2O + phosphatidylethanolamine dioctadecanoyl | cytosol | 3.1.1.32 | - | -
Methyltransferase | S-Adenosyl-L-methionine + Tetrahydropteroyltri-L-glutamate -> S-Adenosyl-homocysteine + H+ + 5-Methyltetrahydropteroyltri-L-glutamate | cytosol | 2.1.1.- | 1590_._364_._peg_._422 or 1590_._364_._peg_._858 | -
S-Adenosyl-L-methionine:unsaturated-phospholipid methyltransferase (methenylating) | S-Adenosyl-L-methionine + Phospholipid olefinic fatty acid <-> S-Adenosyl-homocysteine + H+ + Phospholipid methylene fatty acid | cytosol | 2.1.1.16 | 1590_._364_._peg_._2583 | -
S-adenosylmethione:2-demthylmenaquinone methyltransferase (menaquinone 7) | S-Adenosyl-homocysteine + H+ + Menaquinone 7 -> S-Adenosyl-L-methionine + 2dmmq7 | cytosol | - | - | -
1,4-dihydroxy-2-naphthoate octaprenyltransferase | NADH + CO2 + PPi + H+ + 2dmmq7 -> NAD + 1-4-Dihydroxy-2-naphthoate + all-trans-Heptaprenyl diphosphate | cytosol | - | - | -
ADP:alpha-D-aldose-1-phosphate adenylyltransferase | ADP + Glucose-1-phosphate <-> Phosphate + ADPglucose | cytosol | 2.7.7.36 | 1590_._364_._peg_._419 | -
glycogen synthase (ADPGlc) | ADPglucose + glycogen(n-1) <-> ADP + Glycogen | cytosol | 2.4.1.21 | 1590_._364_._peg_._400 | -
1,4-alpha-glucan-branching enzyme | Phosphate + Glycogen <-> Glucose-1-phosphate + glycogen(n-1) | cytosol | - | 1590_._364_._peg_._399 | -
biotin-carboxyl-carrier-protein:carbon-dioxide ligase (ADP-forming) | ATP + H2CO3 + Holo-[carboxylase] <-> ADP + Phosphate + H+ + Carboxybiotin-carboxyl-carrier protein | cytosol | 6.3.4.14 | (1590_._364_._peg_._1823 or 1590_._364_._peg_._1939) and (1590_._364_._peg_._2214 or 1590_._364_._peg_._305) | -
Acetyl-CoA:carbon-dioxide ligase (ADP-forming) | Acetyl-CoA + Carboxybiotin-carboxyl-carrier protein -> Malonyl-CoA + Holo-[carboxylase] | cytosol | 6.4.1.2 | (1590_._364_._peg_._1821 or 1590_._364_._peg_._1937) and (1590_._364_._peg_._1822 or 1590_._364_._peg_._1938) | -